Glutathione metabolism in Arabidopsis thaliana
Subsystem of Model Exported from COBRA Toolbox (LucianaMartins26/DielModels), a genome-scale metabolic model of Arabidopsis thaliana. It holds 16 reactions and 33 genes.

reaction | equation | compartment | EC | gene rule | PMID
isocitrate dehydrogenase [NADP+], putative mitochondrial | Isocitrate Day + NADP+ Day <=> 2-Oxoglutarate_m Day + CO2_m Day + H+_m Day + NADPH Day | unknownCompartment5 Day | 1.1.1.42 | ICDH or cICDH or AT5G14590 | -
glucose-6-phosphate 1-dehydrogenase, putative / G6PD, putative | NADP+ Day + beta-D-Glucose 6-phosphate Day => D-Glucono-1,5-lactone 6-phosphate Day + H+_c Day + NADPH Day | unknownCompartment3 Day | 1.1.1.49 | G6PD4 or G6PD3 or G6PD5 or G6PD2 or G6PD1 or G6PD6 | -
glutathione reductase, putative | 2 Glutathione Day + NADP+ Day <=> H+_c Day + NADPH Day + Oxidized glutathione Day | unknownCompartment3 Day | 1.8.1.7 | GR | -
glucose-6-phosphate 1-dehydrogenase, putative / G6PD, putative | NADP+ Day + beta-D-Glucose 6-phosphate Day => D-Glucono-1,5-lactone 6-phosphate Day + H+_p Day + NADPH Day | unknownCompartment6 Day | 1.1.1.49 | G6PD4 or G6PD3 or G6PD5 or G6PD2 or G6PD1 or G6PD6 | -
SPDS1 (SPERMIDINE SYNTHASE 1) | Cadaverine Day + S-Adenosylmethioninamine Day => 5'-Methylthioadenosine Day + Aminopropylcadaverine Day | unknownCompartment3 Day | 2.5.1.16 | SPDS1 or SPDS2 | -
R1/RNR1 (RIBONUCLEOTIDE REDUCTASE 1); ribonucleoside-diphosphate reductase | Ribonucleoside diphosphate Day + Tryparedoxin Day => 2'-Deoxyribonucleoside diphosphate Day + H2O_c Day + Tryparedoxin disulfide Day | unknownCompartment3 Day | 1.17.4.1 | RNR1 or TSO2 | -
5-oxoprolinase -related protein | 5-Oxoproline Day + ATP_c Day + 2 H2O_c Day => ADP_c Day + L-Glutamate_c Day + Orthophosphate_c Day | unknownCompartment3 Day | 3.5.2.9 | OXP1 | -
glutamate-cysteine ligase / gamma-glutamylcysteine synthetase (GSH1) | ATP_c Day + L-Cysteine Day + L-Glutamate_c Day => ADP_c Day + Orthophosphate_c Day + gamma-L-Glutamyl-L-cysteine Day | unknownCompartment3 Day | 6.3.2.2 | - | -
glutathione synthetase (GSH2) | ATP_c Day + Glycine_c Day + gamma-L-Glutamyl-L-cysteine Day => ADP_c Day + Glutathione Day + Orthophosphate_c Day | unknownCompartment3 Day | 6.3.2.3 | GSH2 | -
gamma-glutamyltranspeptidase family protein | Glutathione Day + H2O_c Day => Cys-Gly Day + L-Glutamate_c Day | unknownCompartment3 Day | 2.3.2.2 | GGT1 | -
peptidase M1 family protein | Cys-Gly Day + H2O_c Day => Glycine_c Day + L-Cysteine Day | unknownCompartment3 Day | 3.4.11.1, 3.4.11.23, 3.4.13.3 | LAP1 or AT4G30910 or LAP2 | -
gamma-glutamyltranspeptidase family protein | Glutathione Day + L-Amino acid Day => (5-L-Glutamyl)-L-amino acid Day + Cys-Gly Day | unknownCompartment3 Day | 2.3.2.2 | GGT1 | -
glutathione S-transferase, putative | Glutathione Day + RX Day => HX Day + R-S-Glutathione Day | unknownCompartment3 Day | 2.5.1.18, 5.2.1.- | GSTF7 or GSTF5 or GSTF4 or AT1G65820 or GSTF3 or GSTU6 or GSTU4 or GSTU2 or GSTU1 or GSTF9 or GSTF8 or GSTF11 or GSTU27 | -
gamma-glutamyltranspeptidase family protein | H2O_c Day + R-S-Glutathione Day => L-Glutamate_c Day + R-S-Alanylglycine Day | unknownCompartment3 Day | 2.3.2.2 | GGT1 | -
peptidase M1 family protein | R-S-Alanylglycine Day => Glycine_c Day + R-S-Alanine Day | unknownCompartment3 Day | 3.4.11.1, 3.4.11.23, 3.4.13.3 | LAP1 or AT4G30910 or LAP2 | -
R1/RNR1 (RIBONUCLEOTIDE REDUCTASE 1); ribonucleoside-diphosphate reductase | Ribonucleoside diphosphate Day + Trypanothione Day => 2'-Deoxyribonucleoside diphosphate Day + H2O_c Day + Trypanothione disulfide Day | unknownCompartment3 Day | 1.17.4.1 | RNR1 or TSO2 | -